Inorganic Ion Transport and Metabolism in Thioploca ingrica
Subsystem of KBase model GCF_000828835.1, a genome-scale metabolic model of Thioploca ingrica. It holds 11 reactions and 20 genes.
The model file names no subsystems; reactions are grouped by the subsystem or pathway that their identifiers have in BiGG, VMH, KEGG or MetaCyc, so a group may be only a fragment of its pathway.

reaction | equation | compartment | EC | gene rule | PMID
rxn05625_c0: nitrite transport in via proton symport, reversible | H+ [extracellular space] + Nitrite [extracellular space] <=> H+ [cytosol] + Nitrite [cytosol] | several | - | THII_RS08750 | -
rxn05516_c0: Cadmium-translocating P-type ATPase | H2O [cytosol] + ATP [cytosol] + Cd2+ [cytosol] => ADP [cytosol] + Phosphate [cytosol] + H+ [cytosol] + Cd2+ [extracellular space] | several | 3.6.3.3, 3.6.3.46, 3.A.3.-.- | THII_RS11075 and THII_RS13845 and THII_RS13830 and THII_RS01950 | -
rxn05555_c0: iron (II) transport via ABC system | H2O [cytosol] + ATP [cytosol] + Fe2+ [extracellular space] => ADP [cytosol] + Phosphate [cytosol] + H+ [cytosol] + Fe2+ [cytosol] | several | - | THII_RS17635 | -
rxn05145_c0: phosphate-transporting ATPase | H2O [cytosol] + ATP [cytosol] + Phosphate [extracellular space] <=> ADP [cytosol] + 2 Phosphate [cytosol] + H+ [cytosol] | several | 3.6.3.27, 3.A.1.7.-, 7.3.2.1 | THII_RS16475 and THII_RS16480 and THII_RS16485 and THII_RS08835 | -
rxn05150_c0: zinc transport via ABC system | H2O [cytosol] + ATP [cytosol] + Zn2+ [extracellular space] => ADP [cytosol] + Phosphate [cytosol] + Zn2+ [cytosol] + H+ [cytosol] | several | 3.A.1.15.-, 7.2.2.s | THII_RS01935 and THII_RS01940 and THII_RS01930 | -
rxn10168_c0: K(+)-importing ATPase | H2O [cytosol] + ATP [cytosol] + K+ [extracellular space] => ADP [cytosol] + Phosphate [cytosol] + H+ [cytosol] + K+ [cytosol] | several | 3.6.3.10, 3.6.3.12, 7.2.2.d | THII_RS04205 or THII_RS04200 or THII_RS04210 | -
rxn05153_c0: sulfate-transporting ATPase | H2O [cytosol] + ATP [cytosol] + Sulfate [extracellular space] => ADP [cytosol] + Phosphate [cytosol] + Sulfate [cytosol] + H+ [cytosol] | several | 3.6.3.25 | THII_RS12885 and THII_RS12880 and THII_RS12895 and THII_RS12890 | -
rxn08688_c0: Hydrogen sulfide oxidation | Sulfate + H+ => 2 O2 + H2S | cytosol | - | - | -
rxn05195_c0: ATP phosphohydrolase (ferric-ion-transporting) | H2O [cytosol] + ATP [cytosol] + fe3 [extracellular space] => ADP [cytosol] + Phosphate [cytosol] + H+ [cytosol] + fe3 [cytosol] | several | 3.6.3.30, 7.2.2.e | - | -
rxn10343_c0: Mercury (Hg+2) ABC transporter | H2O [cytosol] + ATP [cytosol] + Hg2+ [cytosol] => ADP [cytosol] + Phosphate [cytosol] + H+ [cytosol] + Hg2+ [extracellular space] | several | - | THII_RS11075 and THII_RS13845 and THII_RS13830 and THII_RS01950 | -
rxn05176_c0: thiosulfate transport via ABC system | H2O [cytosol] + ATP [cytosol] + H2S2O3 [extracellular space] => ADP [cytosol] + Phosphate [cytosol] + H+ [cytosol] + H2S2O3 [cytosol] | several | 3.6.3.25, 7.3.2.d | THII_RS12880 or THII_RS12895 | -

Genes: THII_RS08750, THII_RS11075, THII_RS13845, THII_RS13830, THII_RS01950, THII_RS17635, THII_RS16475, THII_RS16480, THII_RS16485, THII_RS08835, THII_RS01935, THII_RS01940, THII_RS01930, THII_RS04205, THII_RS04200, THII_RS04210, THII_RS12885, THII_RS12880, THII_RS12895, THII_RS12890